A KEGG organism pathway
Organism: Salmonella enterica subsp. enterica serovar Dublin (Prokaryotes > Bacteria > Enterobacteria > Salmonella)
Derived from the reference map by orthology, which does not show that the pathway is active here.

[Reaction sequence 1]
1) 5-Phospho-alpha-D-ribose 1-diphosphate <=> 1-(5-Phospho-D-ribosyl)-ATP. 1-(5-Phospho-D-ribosyl)-ATP + Diphosphate <=> ATP + 5-Phospho-alpha-D-ribose 1-diphosphate (R01071, EC 2.4.2.17). Catalysed by ATP phosphoribosyltransferase: hisG (SeD_A2409).
2) 1-(5-Phospho-D-ribosyl)-ATP => Phosphoribosyl-AMP. 1-(5-Phospho-D-ribosyl)-ATP + H2O <=> Phosphoribosyl-AMP + Diphosphate (R04035, EC 3.6.1.31). Catalysed by phosphoribosyl-AMP cyclohydrolase / phosphoribosyl-ATP pyrophosphohydrolase: SeD_A2416.
3) Phosphoribosyl-AMP => 5-(5-Phospho-D-ribosylaminoformimino)-1-(5-phosphoribosyl)-imidazole-4-carboxamide. Phosphoribosyl-AMP + H2O <=> 5-(5-Phospho-D-ribosylaminoformimino)-1-(5-phosphoribosyl)-imidazole-4-carboxamide (R04037, EC 3.5.4.19). Catalysed by phosphoribosyl-AMP cyclohydrolase / phosphoribosyl-ATP pyrophosphohydrolase: SeD_A2416.
4) 5-(5-Phospho-D-ribosylaminoformimino)-1-(5-phosphoribosyl)-imidazole-4-carboxamide <=> N-(5'-Phospho-D-1'-ribulosylformimino)-5-amino-1-(5''-phospho-D-ribosyl)-4-imidazolecarboxamide (R04640, EC 5.3.1.16). Catalysed by phosphoribosylformimino-5-aminoimidazole carboxamide ribotide isomerase: hisA (SeD_A2414).
5) N-(5'-Phospho-D-1'-ribulosylformimino)-5-amino-1-(5''-phospho-D-ribosyl)-4-imidazolecarboxamide => D-erythro-1-(Imidazol-4-yl)glycerol 3-phosphate. N-(5'-Phospho-D-1'-ribulosylformimino)-5-amino-1-(5''-phospho-D-ribosyl)-4-imidazolecarboxamide + L-Glutamine <=> D-erythro-1-(Imidazol-4-yl)glycerol 3-phosphate + 1-(5'-Phosphoribosyl)-5-amino-4-imidazolecarboxamide + L-Glutamate (R04558, EC 4.3.2.10). Catalysed by imidazole glycerol-phosphate synthase subunit HisF: hisF (SeD_A2415); imidazole glycerol-phosphate synthase subunit HisH: hisH (SeD_A2413).
6) D-erythro-1-(Imidazol-4-yl)glycerol 3-phosphate => 3-(Imidazol-4-yl)-2-oxopropyl phosphate. D-erythro-1-(Imidazol-4-yl)glycerol 3-phosphate <=> 3-(Imidazol-4-yl)-2-oxopropyl phosphate + H2O (R03457, EC 4.2.1.19). Catalysed by imidazoleglycerol-phosphate dehydratase / histidinol-phosphatase: hisB (SeD_A2412).
7) 3-(Imidazol-4-yl)-2-oxopropyl phosphate <=> L-Histidinol phosphate. L-Histidinol phosphate + 2-Oxoglutarate <=> 3-(Imidazol-4-yl)-2-oxopropyl phosphate + L-Glutamate (R03243, EC 2.6.1.9). Catalysed by histidinol-phosphate aminotransferase: hisC (SeD_A2411).
8) L-Histidinol phosphate => L-Histidinol. L-Histidinol phosphate + H2O <=> L-Histidinol + Orthophosphate (R03013, EC 3.1.3.15). Catalysed by imidazoleglycerol-phosphate dehydratase / histidinol-phosphatase: hisB.
9) L-Histidinol => L-Histidinal. L-Histidinol + NAD+ <=> L-Histidinal + NADH + H+ (R03012, EC 1.1.1.23). Catalysed by histidinol dehydrogenase: hisD (SeD_A2410).
10) L-Histidinal => L-Histidine. L-Histidinal + H2O + NAD+ <=> L-Histidine + NADH + H+ (R01163, EC 1.1.1.23). Catalysed by histidinol dehydrogenase: hisD.

[Reaction sequence 2 (genes listed for only part of it)]
1) L-Histidine => Urocanate. L-Histidine <=> Urocanate + Ammonia (R01168, EC 4.3.1.3). Catalysed by histidine ammonia-lyase: hutH (SeD_A0886).
2) Urocanate => 4-Imidazolone-5-propanoate. 4-Imidazolone-5-propanoate <=> Urocanate + H2O (R02914, EC 4.2.1.49). Catalysed by urocanate hydratase: hutU (SeD_A0885).
3) 4-Imidazolone-5-propanoate => N-Formimino-L-glutamate. 4-Imidazolone-5-propanoate + H2O <=> N-Formimino-L-glutamate (R02288, EC 3.5.2.7). Catalysed by imidazolonepropionase: hutI (SeD_A0882).
4) N-Formimino-L-glutamate => N-Formyl-L-glutamate. Reaction R02286. No gene is listed for this step.
5) N-Formyl-L-glutamate => L-Glutamate. Reaction R00525. No gene is listed for this step.
- Alternative to steps 4-5: N-Formimino-L-glutamate => L-Glutamate. N-Formimino-L-glutamate + H2O <=> L-Glutamate + Formamide (R02285, EC 3.5.3.8). Catalysed by formiminoglutamase: hutG (SeD_A0883).

[Further reactions]
- L-Glutamate + L-Cysteine => gamma-L-Glutamyl-L-cysteine. ATP + L-Glutamate + L-Cysteine <=> ADP + Orthophosphate + gamma-L-Glutamyl-L-cysteine (R00894, EC 6.3.2.2). Catalysed by glutamate---cysteine ligase: gshA (SeD_A3127).

The pathway described above: Histidine metabolism - Salmonella enterica subsp. enterica serovar Dublin
KEGG pathway sed00340
Class: Metabolism > Amino acid metabolism

[Modules complete in this genome]
- Histidine biosynthesis, PRPP => histidine (M00026)
- Histidine degradation, histidine => N-formiminoglutamate => glutamate (M00045)
